One subsystem of Lactobacillus brevis strain HF01 (Tjmoutinho/Lactobacillus), a genome-scale metabolic model of Levilactobacillus brevis: 6 reactions and 7 genes.
The model file names no subsystems; reactions are grouped by the subsystem or pathway that their identifiers have in BiGG, VMH, KEGG or MetaCyc, so a group may be only a fragment of its pathway.

1. (R)-Glycerate:NAD+ oxidoreductase, EC 1.1.1.60
   NAD + Glycerate <-> NADH + H+ + Tartronate semialdehyde  (cytosol)
   Genes: 1580_._131_._peg_._1926 or 1580_._131_._peg_._1926

2. (R)-Glycerate:NADP+ oxidoreductase, EC 1.1.1.60
   NADP + Glycerate <-> NADPH + H+ + Tartronate semialdehyde  (cytosol)
   Genes: 1580_._131_._peg_._1926 or 1580_._131_._peg_._1926

3. Glycolate:NADP+ oxidoreductase, EC 1.1.1.26, 1.1.1.79
   NADP + Glycolate <-> NADPH + Glyoxalate + H+  (cytosol)
   Genes: (1580_._131_._peg_._2818 or 1580_._131_._peg_._767) and (1580_._131_._peg_._2818 or 1580_._131_._peg_._767)

4. Glycolate:NAD+ oxidoreductase, EC 1.1.1.26, 1.1.1.29, 1.1.99.14
   NAD + Glycolate <-> NADH + Glyoxalate + H+  (cytosol)
   Genes: ((1580_._131_._peg_._2818 or 1580_._131_._peg_._767) and (1580_._131_._peg_._2818 or 1580_._131_._peg_._767)) or (1580_._131_._peg_._2818 or 1580_._131_._peg_._767)

5. 4-hydroxy-2-oxoglutarate glyoxylate-lyase (pyruvate-forming), EC 4.1.3.16, 4.1.3.42
   4-Hydroxy-2-oxoglutarate <-> Pyruvate + Glyoxalate  (cytosol)
   Genes: ((1580_._131_._peg_._2374 or 1580_._131_._peg_._854) and (1580_._131_._peg_._2374 or 1580_._131_._peg_._854)) or (1580_._131_._peg_._2374 or 1580_._131_._peg_._854)

6. hydroxypyruvate carboxy-lyase (glycolaldehyde-forming), EC 4.1.1.40
   H+ + Hydroxypyruvate <-> CO2 + Glycolaldehyde  (cytosol)
   Genes: 1580_._131_._peg_._1570 or 1580_._131_._peg_._1571

Genes: 1580_._131_._peg_._1926, 1580_._131_._peg_._2818, 1580_._131_._peg_._767, 1580_._131_._peg_._2374, 1580_._131_._peg_._854, 1580_._131_._peg_._1570, 1580_._131_._peg_._1571

Subsystem: Glyoxylate and dicarboxylate metabolism